Cardiolipin Biosynthesis CL(i-12:0/13:0/a-15:0/i-21:0) (SMP0306095)

Organism: Mus musculus
Category: Metabolite Pathway / Metabolic

Summary
Cardiolipin (CL) is an important component of the inner mitochondrial membrane where it constitutes about 20% of the total lipid composition. It is essential for the optimal function of numerous enzymes that are involved in mitochondrial energy metabolism (Wikipedia). Cardiolipin biosynthesis occurs mainly in the mitochondria, but there also exists an alternative synthesis route for CDP-diacylglycerol that takes place in the endoplasmic reticulum. This second route may supplement this pathway. All membrane-localized enzymes are coloured dark green in the image. First, dihydroxyacetone phosphate (or glycerone phosphate) from glycolysis is used by the cytosolic enzyme glycerol-3-phosphate dehydrogenase [NAD(+)] to synthesize sn-glycerol 3-phosphate. Second, the mitochondrial outer membrane enzyme glycerol-3-phosphate acyltransferase esterifies an acyl-group to the sn-1 position of sn-glycerol 3-phosphate to form 1-acyl-sn-glycerol 3-phosphate (lysophosphatidic acid or LPA). Third, the enzyme 1-acyl-sn-glycerol-3-phosphate acyltransferase converts LPA into phosphatidic acid (PA or 1,2-diacyl-sn-glycerol 3-phosphate) by esterifying an acyl-group to the sn-2 position of the glycerol backbone. PA is then transferred to the inner mitochondrial membrane to continue cardiolipin synthesis. Fourth, magnesium-dependent phosphatidate cytidylyltransferase catalyzes the conversion of PA into CDP-diacylglycerol. Fifth, CDP-diacylglycerol--glycerol-3-phosphate 3-phosphatidyltransferase synthesizes phosphatidylglycerophosphate (PGP). Sixth, phosphatidylglycerophosphatase and protein-tyrosine phosphatase dephosphorylates PGP to form phosphatidylglycerol (PG). Last, cardiolipin synthase catalyzes the synthesis of cardiolipin by transferring a phosphatidyl group from a second CDP-diacylglycerol to PG. It requires a divalent metal cation cofactor.

References
PMID 3027100, PMID 3755721, PMID 3015943, PMID 1721057, PMID 16682971, PMID 16141072